Pentose and glucuronate interconversions in Limosilactobacillus reuteri
Subsystem of Lactobacillus reuteri strain 609d (Tjmoutinho/Lactobacillus), a genome-scale metabolic model of Limosilactobacillus reuteri. It holds 10 reactions and 14 genes.
The model file names no subsystems; reactions are grouped by the subsystem or pathway that their identifiers have in BiGG, VMH, KEGG or MetaCyc, so a group may be only a fragment of its pathway.

- ATP + D-Ribulose ⇌ ADP + H+ + D-Ribulose5-phosphate in the cytosol. ATP:D-ribulose 5-phosphotransferase (EC 2.7.1.16, 2.7.1.47), encoded by 1598_._319_._peg_._1746 or 1598_._319_._peg_._1724.
- Xylose ⇌ D-Lyxulose in the cytosol. D-xylose aldose-ketose-isomerase (EC 5.3.1.5), encoded by 1598_._319_._peg_._1231 or 1598_._319_._peg_._1241.
- ATP + D-Lyxulose ⇌ ADP + H+ + D-Xylulose5-phosphate in the cytosol. ATP:D-xylulose 5-phosphotransferase (EC 2.7.1.17), encoded by 1598_._319_._peg_._1230.
- L-ribulose-5-phosphate ⇌ D-Xylulose5-phosphate in the cytosol. L-ribulose-5-phosphate 4-epimerase (EC 5.1.3.4), encoded by 1598_._319_._peg_._1745.
- UTP + Glucose-1-phosphate ⇌ PPi + UDP-glucose in the cytosol. UTP:alpha-D-glucose-1-phosphate uridylyltransferase (EC 2.7.7.9), encoded by 1598_._319_._peg_._1296.
- NADP + L-Lyxitol ⇌ NADPH + H+ + L-Arabinose in the cytosol. L-Arabitol:NADP+ 1-oxidoreductase (EC 1.1.1.21), encoded by 1598_._319_._peg_._1018 or 1598_._319_._peg_._1742 or 1598_._319_._peg_._178 or 1598_._319_._peg_._883.
- L-Arabinose ⇌ L-Ribulose in the cytosol. L-Arabinose aldose-ketose-isomerase (EC 5.3.1.4), encoded by 1598_._319_._peg_._1744.
- ATP + L-Ribulose ⇌ ADP + H+ + L-ribulose-5-phosphate in the cytosol. ATP:L-ribulose 5-phosphotransferase (EC 2.7.1.16), encoded by 1598_._319_._peg_._1746.
- L-ribulose-5-phosphate ⇌ L-Xylulose 5-phosphate in the cytosol. L-ribulose-5-phosphate 3-epimerase (EC 5.-.-.-, 5.1.3.1, 5.1.3.22), encoded by 1598_._319_._peg_._47.
- L-Xylulose 1-phosphate ⇌ Glycerone-phosphate + Glycolaldehyde in the cytosol. L-xylulose 1-phosphate glycolaldehyde-lyase (glycerone-phosphate-forming) (EC 4.1.2.19), encoded by 1598_._319_._peg_._922.